Porphyrin and chlorophyll metabolism in [Butyricicoccus] pullicaecorum (metagenomic species pangenome msp_1070)
Subsystem of Gut microbiome atlas model msp_1070, a genome-scale metabolic model of [Butyricicoccus] pullicaecorum (metagenomic species pangenome msp_1070). It holds 38 reactions.
The model file names no subsystems; reactions are grouped by the subsystem or pathway that their identifiers have in BiGG, VMH, KEGG or MetaCyc, so a group may be only a fragment of its pathway.

1. 5-Aminolevulinate hydro-lyase(adding 5-aminolevulinate and, EC 4.2.1.24
   2 5-Aminolevulinate → 2 H2O + H+ + Porphobilinogen  (cytosol)

2. Porphobilinogen ammonia-lyase (polymerizing), EC 2.5.1.61, 4.3.1.8
   H2O + 4 Porphobilinogen → 4 NH3 + Hydroxymethylbilane  (cytosol)

3. Hydroxymethylbilane hydro-lyase(cyclizing), EC 4.2.1.75
   Hydroxymethylbilane ⇌ H2O + UroporphyrinogenIII  (cytosol)

4. S-Adenosyl-L-methionine:uroporphyrin-III C-methyltransferase, EC 2.1.1.107
   2 S-Adenosyl-L-methionine + UroporphyrinogenIII ⇌ 2 S-Adenosyl-homocysteine + 2 H+ + Precorrin 2  (cytosol)

5. S-Adenosyl-L-methionine:1-precorrin-6Y C5,15-methyltransferase, EC 2.1.1.132
   2 S-Adenosyl-L-methionine + Precorrin 6B ⇌ CO2 + 2 S-Adenosyl-homocysteine + 2 H+ + Precorrin 8  (cytosol)

6. S-Adenosyl-L-methionine:precorrin-3B C17-methyltransferase, EC 2.1.1.131
   S-Adenosyl-L-methionine + Precorrin 3B ⇌ S-Adenosyl-homocysteine + 2 H+ + Precorrin 4  (cytosol)

7. S-adenosyl-L-methionine:precorrin-4 C11 methyltransferase, EC 2.1.1.133
   S-Adenosyl-L-methionine + Precorrin 4 ⇌ S-Adenosyl-homocysteine + H+ + Precorrin 5  (cytosol)

8. precorrin-3B C17-methyltransferase, EC 2.1.1.131
   S-Adenosyl-L-methionine + Cobalt-precorrin 3 ⇌ S-Adenosyl-homocysteine + H+ + Cobalt-precorrin 4  (cytosol)

9. cobalt-precorrin-4 methyltransferase, EC 2.1.1.133
   S-Adenosyl-L-methionine + Cobalt-precorrin 4 ⇌ S-Adenosyl-homocysteine + Cobalt-precorrin 5  (cytosol)

10. rxn07587, EC 2.1.1.195
   S-Adenosyl-homocysteine + H+ + Cobalt-precorrin 6 → S-Adenosyl-L-methionine + Cobalt-precorrin 5B  (cytosol)

11. coproporphyrinogen-III:S-adenosyl-L-methionine, EC 1.3.99.22
   2 S-Adenosyl-L-methionine + CoproporphyrinogenIII ⇌ 2 CO2 + 2 L-Methionine + ProtoporphyrinogenIX + 2 5'-Deoxyadenosine  (cytosol)

12. rxn07586, EC 3.7.1.12
   H+ + Acetaldehyde + Cobalt-precorrin 5B → H2O + Cobalt-precorrin 5  (cytosol)

13. Precorrin 8X 11,12-methylmutase, EC 5.4.1.2
   H+ + Precorrin 8 ⇌ Hydrogenobyrinate  (cytosol)

14. rxn06887, EC 6.3.5.9
   2 H2O + 2 ATP + 2 L-Glutamine + Hydrogenobyrinate ⇌ 2 ADP + 2 Phosphate + 2 L-Glutamate + 2 H+ + Hydrogenobyrinate diamide  (cytosol)

15. adenosylcobyric acid synthase (glutamine-hydrolysing), EC 6.3.5.10
   4 H2O + 4 ATP + 4 L-Glutamine + Adenosyl cobyrinate diamide ⇌ 4 ADP + 4 Phosphate + 4 L-Glutamate + 4 H+ + Adenosylcobyric acid  (cytosol)

16. L-Glutamate:tRNA(Glu) ligase (AMP-forming), EC 6.1.1.17, 6.1.1.24
   ATP + L-Glutamate + H+ + tRNA-Glu → PPi + AMP + L-Glutamyl-tRNA-Glu  (cytosol)

17. L-glutamate-semialdehyde: NADP+, EC 1.2.1.70
   NADPH + H+ + L-Glutamyl-tRNA-Glu ⇌ NADP + L-Glutamate1-semialdehyde + tRNA-Glu  (cytosol)

18. (S)-4-Amino-5-oxopentanoate 4,5-aminomutase, EC 5.4.3.8
   5-Aminolevulinate ⇌ L-Glutamate1-semialdehyde  (cytosol)

19. rxn06979, EC 6.3.1.-
   2 H2O + 2 ATP + 2 L-Glutamine + Cobyrinate ⇌ 2 ADP + 2 Phosphate + 2 L-Glutamate + 2 H+ + Cob(II)yrinate diamide  (cytosol)

20. adenosylcobyric acid:(R)-1-aminopropan-2-yl phosphate ligase, EC 6.3.1.10
   ATP + (R)-1-Aminopropan-2-yl phosphate + Adenosylcobyric acid ⇌ ADP + Phosphate + 2 H+ + Adenosyl cobinamide phosphate  (cytosol)

21. Adenosyl cobinamide kinase, EC 2.7.1.156
   ADP + H+ + Adenosyl cobinamide phosphate → ATP + Adenosyl cobinamide  (cytosol)

22. ATP:cobinamide Cobeta-adenosyltransferase, EC 2.5.1.17
   Triphosphate + Adenosyl cobinamide → ATP + Cobinamide  (cytosol)

23. adenosylcobyric acid:(R)-1-aminopropan-2-ol ligase (ADP-forming), EC 6.3.1.10
   ADP + Phosphate + H+ + Adenosyl cobinamide → ATP + 1-Aminopropan-2-ol + Adenosylcobyric acid  (cytosol)

24. Adenosyl cobinamide phosphate guanyltransferase, EC 2.7.7.62
   GTP + H+ + Adenosyl cobinamide phosphate ⇌ PPi + Adenosylcobinamide-GDP  (cytosol)

25. Adenosylcobalamin 5'-phosphate synthase, EC 2.7.8.26
   alpha-Ribazole + Adenosylcobinamide-GDP ⇌ GMP + Calomide  (cytosol)

26. cob(I)alamin adenosyltransferase, EC 2.5.1.17
   ATP + Cbl ⇌ Calomide + Triphosphate  (cytosol)

27. ATP:cob(I)yrinic acid-a,c-diamide Cobeta-adenosyltransferase, EC 2.5.1.17
   Triphosphate + Adenosyl cobyrinate diamide → ATP + Cob(I)yrinate diamide  (cytosol)

28. rxn04413, EC 2.7.1.156
   GDP + H+ + Adenosyl cobinamide phosphate → GTP + Adenosyl cobinamide  (cytosol)

29. Uroporphyrinogen-III carboxy-lyase, EC 4.1.1.37
   4 H+ + UroporphyrinogenIII ⇌ 4 CO2 + CoproporphyrinogenIII  (cytosol)

30. S-Adenosyl-L-methionine:uroporphyrin-III C-methyltransferase, EC 4.99.1.4
   2 H+ + Siroheme → Sirohydrochlorin + Fe2+  (cytosol)

31. S-Adenosyl-L-methionine:uroporphyrin-III C-methyltransferase, EC 1.3.1.76, 2.1.1.107
   NADH + H+ + Sirohydrochlorin → NAD + Precorrin 2  (cytosol)

32. Nicotinate-nucleotide:dimethylbenzimidazole, EC 2.4.2.21
   Nicotinate ribonucleotide + Dimethylbenzimidazole ⇌ H+ + Niacin + alpha-Ribazole 5'-phosphate  (cytosol)

33. alpha-ribazole 5-phosphate phosphatase, EC 3.1.3.73
   H2O + alpha-Ribazole 5'-phosphate → Phosphate + H+ + alpha-Ribazole  (cytosol)

34. Uroporphyrinogen I carboxy-lyase, EC 4.1.1.37
   4 H+ + UroporphyrinogenI ⇌ 4 CO2 + CoproporphyrinogenI  (cytosol)

35. precorrin-6Y:NADP+ oxidoreductase, EC 1.3.1.54
   NADP + Precorrin 6B ⇌ NADPH + H+ + Precorrin 6A  (cytosol)

36. precorrin-6A reductase, EC 1.3.1.54
   NADPH + H+ + Cobalt-precorrin 6 ⇌ NADP + Cobalt-precorrin 6B  (cytosol)

37. precorrin-8X methylmutase, EC 5.4.1.2
   Cobalt-precorrin 8 ⇌ Cobyrinate  (cytosol)

38. L-threonine-O-3-phosphate carboxy-lyase, EC 4.1.1.81
   H+ + L-Threonine phosphate → CO2 + (R)-1-Aminopropan-2-yl phosphate  (cytosol)